Carotenoid biosynthesis in an organism or community that the file does not name
Subsystem of hypothetical_demethylation_iNovo (GLBRC/iNovo), a genome-scale metabolic model of an organism or community that the file does not name. It holds 9 reactions and 5 genes.
The model file names no subsystems; reactions are grouped by the subsystem or pathway that their identifiers have in BiGG, VMH, KEGG or MetaCyc, so a group may be only a fragment of its pathway.

reaction | equation | compartment | EC | gene rule | PMID
R02065: geranylgeranyl-diphosphate:geranylgeranyl-diphosphate geranylgeranyltransferase | 2 Geranylgeranyl diphosphate => Diphosphate + Prephytoene diphosphate | cytosol | - | Saro_1814 or Saro_1913 | -
R04218: prephytoene diphosphate:geranylgeranyl-diphosphate geranylgeranyltransferase | Prephytoene diphosphate => Diphosphate + Phytoene | cytosol | - | Saro_1814 or Saro_1913 | -
R09692: 15-cis-phytoene:acceptor oxidoreductase2 | Phytoene + NAD+ => H+ + Phytofluene + NADH | cytosol | - | Saro_1816 | -
R04787: 15-cis-phytoene:acceptor oxidoreductase1 | Phytofluene + NAD+ => NADH + H+ + Carotene | cytosol | - | Saro_1816 | -
R04798: zeta-Carotene, hydrogen-donor:oxygen oxidoreductase | Carotene + NADH + Oxygen + H+ => Neurosporene + 2 H2O + NAD+ | cytosol | - | Saro_1816 | -
R04800: Neurosporene, hydrogen-donor:oxygen oxidoreductase | Neurosporene + NADH + Oxygen + H+ => Lycopene + NAD+ + 2 H2O | cytosol | - | Saro_1816 | -
R03824: carotenoid beta-end group lyase1 | gamma-Carotene => beta-Carotene | cytosol | - | Saro_1817 | -
R07558: beta-carotene,reduced ferredoxin [iron-sulfur] cluster:oxygen 3-oxidoreductase | beta-Carotene + 2 reduced ferredoxin + Oxygen + 2 H+ => beta-Cryptoxanthin + 2 oxidized ferredoxin + H2O | cytosol | - | Saro_1168 | -
R07559: beta-cryptoxanthin,reduced ferredoxin [iron-sulfur] cluster:oxygen 3-oxidoreductase | beta-Cryptoxanthin + 2 reduced ferredoxin + 2 H+ + Oxygen => Zeaxanthin + 2 oxidized ferredoxin + H2O | cytosol | - | Saro_1168 | -

Genes: Saro_1814, Saro_1913, Saro_1817, Saro_1816, Saro_1168